Threonine and Lysine Metabolism in an organism or community that the file does not name
Subsystem of P3_F11 (Mvgnu/glyclact), a genome-scale metabolic model of an organism or community that the file does not name. It holds 13 reactions and 18 genes.
The model file names no subsystems; reactions are grouped by the subsystem or pathway that their identifiers have in BiGG, VMH, KEGG or MetaCyc, so a group may be only a fragment of its pathway.

1. Aminopropanol dehydrogenase reversible (APPLDHr), EC 1.1.1.75, 2.3.1.37
   Aminoacetone + H+ + NADH ⇌ 1-Aminopropan-2-ol + NAD+  (cytosol)
   Genes: GDKLPKPP_02329

2. Aspartate kinase (ASPK), EC 2.7.2.4
   L-Aspartate + ATP ⇌ 4-Phospho-L-aspartate + ADP  (cytosol)
   Genes: GDKLPKPP_00131 or GDKLPKPP_01139 or GDKLPKPP_02835

3. Aspartate-semialdehyde dehydrogenase (ASAD), EC 1.2.1.11
   L-Aspartate 4-semialdehyde + NADP+ + Phosphate ⇌ 4-Phospho-L-aspartate + H+ + NADPH  (cytosol)
   Genes: GDKLPKPP_00132

4. Homoserine dehydrogenase (NADPH) (HSDy), EC 1.1.1.3
   L-Homoserine + NADP+ ⇌ L-Aspartate 4-semialdehyde + H+ + NADPH  (cytosol)
   Genes: GDKLPKPP_01720

5. Dihydrodipicolinate synthase (DHDPS)
   L-Aspartate 4-semialdehyde + Pyruvate → 2,3-Dihydrodipicolinate + 2 H2O + H+  (cytosol)
   Genes: GDKLPKPP_00130 or GDKLPKPP_01811 or GDKLPKPP_02425

6. Dihydrodipicolinate reductase (NADPH) (DHDPRy), EC 1.3.1.26
   2,3-Dihydrodipicolinate + H+ + NADPH → NADP+ + 2,3,4,5-Tetrahydrodipicolinate  (cytosol)
   Genes: GDKLPKPP_02121

7. Tetrahydrodipicolinate succinylase (THDPS), EC 2.3.1.117
   H2O + Succinyl-CoA + 2,3,4,5-Tetrahydrodipicolinate → CoA + N-Succinyl-2-L-amino-6-oxoheptanedioate  (cytosol)
   Genes: GDKLPKPP_03643

8. Succinyldiaminopimelate transaminase (SDPTA), EC 2.6.1.17
   2-Oxoglutarate + N-Succinyl-LL-2,6-diaminoheptanedioate ⇌ L-Glutamate + N-Succinyl-2-L-amino-6-oxoheptanedioate  (cytosol)

9. Homoserine kinase (HSK), EC 2.7.1.39
   ATP + L-Homoserine → ADP + H+ + O-Phospho-L-homoserine  (cytosol)
   Genes: GDKLPKPP_01718

10. Threonine synthase (THRS), EC 4.2.3.1
   H2O + O-Phospho-L-homoserine → Phosphate + L-Threonine  (cytosol)
   Genes: GDKLPKPP_01719 or GDKLPKPP_03558

11. Succinyl-diaminopimelate desuccinylase (SDPDS), EC 3.5.1.18
   H2O + N-Succinyl-LL-2,6-diaminoheptanedioate → LL-2,6-Diaminoheptanedioate + Succinate  (cytosol)
   Genes: GDKLPKPP_00996 or GDKLPKPP_03414

12. Diaminopimelate epimerase (DAPE), EC 5.1.1.7
   LL-2,6-Diaminoheptanedioate ⇌ Meso-2,6-Diaminoheptanedioate  (cytosol)
   Genes: GDKLPKPP_01711

13. Diaminopimelate decarboxylase (DAPDC), EC 4.1.1.20
   Meso-2,6-Diaminoheptanedioate + H+ → CO2 + L-Lysine  (cytosol)
   Genes: GDKLPKPP_02211